Cardiolipin Biosynthesis CL(i-12:0/19:0/i-22:0/a-25:0) (SMP0245536)

Organism: Homo sapiens
Category: Metabolite Pathway / Metabolic

Summary
Cardiolipin (CL) is an important component of the inner mitochondrial membrane where it constitutes about 20% of the total lipid composition. It is essential for the optimal function of numerous enzymes that are involved in mitochondrial energy metabolism (Wikipedia). Cardiolipin biosynthesis occurs mainly in the mitochondria, but there also exists an alternative synthesis route for CDP-diacylglycerol that takes place in the endoplasmic reticulum. This second route may supplement this pathway. All membrane-localized enzymes are coloured dark green in the image. First, dihydroxyacetone phosphate (or glycerone phosphate) from glycolysis is used by the cytosolic enzyme glycerol-3-phosphate dehydrogenase [NAD(+)] to synthesize sn-glycerol 3-phosphate. Second, the mitochondrial outer membrane enzyme glycerol-3-phosphate acyltransferase esterifies an acyl-group to the sn-1 position of sn-glycerol 3-phosphate to form 1-acyl-sn-glycerol 3-phosphate (lysophosphatidic acid or LPA). Third, the enzyme 1-acyl-sn-glycerol-3-phosphate acyltransferase converts LPA into phosphatidic acid (PA or 1,2-diacyl-sn-glycerol 3-phosphate) by esterifying an acyl-group to the sn-2 position of the glycerol backbone. PA is then transferred to the inner mitochondrial membrane to continue cardiolipin synthesis. Fourth, magnesium-dependent phosphatidate cytidylyltransferase catalyzes the conversion of PA into CDP-diacylglycerol. Fifth, CDP-diacylglycerol--glycerol-3-phosphate 3-phosphatidyltransferase synthesizes phosphatidylglycerophosphate (PGP). Sixth, phosphatidylglycerophosphatase and protein-tyrosine phosphatase dephosphorylates PGP to form phosphatidylglycerol (PG). Last, cardiolipin synthase catalyzes the synthesis of cardiolipin by transferring a phosphatidyl group from a second CDP-diacylglycerol to PG. It requires a divalent metal cation cofactor.

Proteins
Glycerol-3-phosphate dehydrogenase [NAD(+)], cytoplasmic (GPD1, P21695); 1-Acyl-sn-glycerol-3-phosphate acyltransferase epsilon (AGPAT5, Q9NUQ2); Phosphatidate cytidylyltransferase 2 (CDS2, O95674); CDP-diacylglycerol--glycerol-3-phosphate 3-phosphatidyltransferase, mitochondrial (PGS1, Q32NB8); Phosphatidylglycerophosphatase and protein-tyrosine phosphatase 1 (PTPMT1, Q8WUK0); Cardiolipin synthase (CRLS1, Q9UJA2); Glycerol-3-phosphate acyltransferase

Genes in the diagram
GPAM

Metabolites
CDP-DG(i-22:0/a-25:0); Coenzyme A; Cytidine monophosphate; Cytidine triphosphate; Dihydroxyacetone phosphate; Glycerol 3-phosphate; Hydrogen Ion; Isododecanoyl-CoA; LysoPA(i-12:0/0:0); NAD; NADH; Nonadecanoyl-CoA; PG(16:0/16:0); Phosphate; Pyrophosphate; Water

Reactions among these elements
1. Dihydroxyacetone phosphate + NADH => Glycerol 3-phosphate + NAD; catalyst: Glycerol-3-phosphate dehydrogenase [NAD(+)], cytoplasmic (GPD1)
2. Isododecanoyl-CoA + Glycerol 3-phosphate => Coenzyme A + LysoPA(i-12:0/0:0); catalyst: Glycerol-3-phosphate acyltransferase (GPAM)

References
PMID 16678169, PMID 21173190, PMID 22409430, PMID 18238778, PMID 16460752, PMID 24549054, PMID 7772607, PMID 14702039, PMID 17974005